A KEGG organism pathway
Organism: Lacticaseibacillus rhamnosus Lc 705 (Prokaryotes > Bacteria > Bacilli > Lacticaseibacillus)
Genes are placed on KEGG's reference pathway by orthology. The organism may not use every step.

Reactions:
5-Oxopentanoate <=> Glutarate. 5-Oxopentanoate + NAD+ + H2O <=> Glutarate + NADH + H+ (R02401, EC 1.2.1.20). Catalysed by succinate-semialdehyde dehydrogenase / glutarate-semialdehyde dehydrogenase: gabD (LC705_02277).
Acetoacetyl-CoA => Acetyl-CoA. 2 Acetyl-CoA <=> CoA + Acetoacetyl-CoA (R00238, EC 2.3.1.9). Catalysed by acetyl-CoA C-acetyltransferase: phbA (LC705_01822).
Enzyme N6-(dihydrolipoyl)lysine => Enzyme N6-(lipoyl)lysine. Enzyme N6-(dihydrolipoyl)lysine + NAD+ <=> Enzyme N6-(lipoyl)lysine + NADH + H+ (R07618, EC 1.8.1.4). Catalysed by dihydrolipoyl dehydrogenase: pdhD (LC705_01337).

This pathway is Lysine degradation - Lacticaseibacillus rhamnosus Lc 705.
KEGG pathway lrl00310
Class: Metabolism > Amino acid metabolism
